A KEGG organism pathway
Organism: Prodigiosinella confusarubida ATCC 39006 (Prokaryotes > Bacteria > Enterobacteria > Prodigiosinella) (part 9 of 10)
Genes are placed on KEGG's reference pathway by orthology. The organism may not use every step.

Further reactions:
L-Citrulline <=> L-Arginine. L-Arginine + H2O <=> L-Citrulline + Ammonia (R00552, EC 3.5.3.6). Catalysed by arginine deiminase: arcA (Ser39006_017005).
4-Guanidinobutanamide <=> 4-Guanidinobutanoate. 4-Guanidinobutanamide + H2O <=> 4-Guanidinobutanoate + Ammonia (R03180, EC 3.5.1.4). Catalysed by amidase: Ser39006_001185, Ser39006_007065.
L-Arginine <=> D-Arginine (R00567, EC 5.1.1.10). Catalysed by amino-acid racemase: Ser39006_018430.
D-Arginine <=> 5-Guanidino-2-oxopentanoate. D-Arginine + 2-Oxo acid <=> 5-Guanidino-2-oxopentanoate + D-Amino acid (R02924, EC 2.6.1.21). Catalysed by D-alanine transaminase: Ser39006_009980.
Indole <=> L-Tryptophan. L-Tryptophan + H2O <=> Indole + Pyruvate + Ammonia (R00673, EC 4.1.99.1). Catalysed by tryptophanase: tnaA (Ser39006_006065).
Indole <=> L-Tryptophan. L-Serine + Indole <=> L-Tryptophan + H2O (R00674, EC 4.2.1.20). Catalysed by tryptophan synthase alpha chain: Ser39006_013870; tryptophan synthase beta chain: trpB.
3-Dehydroshikimate <=> Shikimate. Shikimate + NAD+ <=> 3-Dehydroshikimate + NADH + H+ (R06847, EC 1.1.1.282). Catalysed by quinate/shikimate dehydrogenase: Ser39006_011055.
Pyridoxal phosphate <=> Pyridoxamine phosphate. Pyridoxamine phosphate + H2O + Oxygen <=> Pyridoxal phosphate + Ammonia + Hydrogen peroxide (R00277, EC 1.4.3.5). Catalysed by pyridoxamine 5'-phosphate oxidase: pdxH.
Pyridoxamine phosphate <=> Pyridoxamine. ATP + Pyridoxamine <=> ADP + Pyridoxamine phosphate (R02493, EC 2.7.1.35). Catalysed by pyridoxine kinase: Ser39006_012300.
D-Gluconic acid <=> D-Glucono-1,5-lactone. D-Glucono-1,5-lactone + H2O <=> D-Gluconic acid (R01519, EC 3.1.1.17). Catalysed by gluconolactonase: Ser39006_005700.
D-Gluconic acid <=> 6-Phospho-D-gluconate. ATP + D-Gluconic acid <=> ADP + 6-Phospho-D-gluconate (R01737, EC 2.7.1.12). Catalysed by gluconokinase: idnK (Ser39006_004040), idnK (Ser39006_004190).
2-Dehydro-3-deoxy-D-gluconate <=> (4S)-4,6-Dihydroxy-2,5-dioxohexanoate. 2-Dehydro-3-deoxy-D-gluconate + NAD+ <=> (4S)-4,6-Dihydroxy-2,5-dioxohexanoate + NADH + H+ (R01542, EC 1.1.1.127). Catalysed by 2-dehydro-3-deoxy-D-gluconate 5-dehydrogenase: kduD (Ser39006_014585).
Thiamine <=> Thiamin monophosphate. ATP + Thiamine <=> ADP + Thiamin monophosphate (R02134, EC 2.7.1.89). Catalysed by thiamine kinase: Ser39006_011845.
Thymine <=> Thymidine. Thymidine + Orthophosphate <=> Thymine + 2-Deoxy-D-ribose 1-phosphate (R01570, EC 2.4.2.2, 2.4.2.4). Catalysed by thymidine phosphorylase: deoA (Ser39006_021910); purine/pyrimidine-nucleoside phosphorylase: Ser39006_019175.
dTTP <=> dTMP. dTTP + H2O <=> dTMP + Diphosphate (R11323, EC 3.6.1.9, 3.6.1.-). Catalysed by nucleoside triphosphate diphosphatase: Ser39006_007260; nucleoside triphosphate pyrophosphatase: Ser39006_000795.
dTMP <=> Thymine. dTMP + H2O <=> Thymine + 2-Deoxy-D-ribose 1-phosphate (R12956, EC 3.2.2.10). Catalysed by pyrimidine/purine-5'-nucleotide nucleosidase: Ser39006_019540.
Thymidine <=> dTMP. dTMP + H2O <=> Thymidine + Orthophosphate (R01569, EC 3.1.3.5, 3.1.3.89). Catalysed by 5'-nucleotidase: Ser39006_000135; 5'-deoxynucleotidase: Ser39006_010435.
7,8-Diaminononanoate <=> 8-Amino-7-(carboxyamino)nonanoate. 7,8-Diaminononanoate + CO2 <=> 8-Amino-7-(carboxyamino)nonanoate (R12933, EC 6.3.3.3). Catalysed by dethiobiotin synthetase: bioD, Ser39006_013610.
3-Hydroxypimeloyl-CoA <=> 3-Oxopimeloyl-CoA. 3-Hydroxypimeloyl-CoA + NAD+ <=> 3-Oxopimeloyl-CoA + NADH + H+ (R05305, EC 1.1.1.35). Catalysed by 3-hydroxyacyl-CoA dehydrogenase / enoyl-CoA hydratase / 3-hydroxybutyryl-CoA epimerase: Ser39006_010210; 3-hydroxyacyl-CoA dehydrogenase / enoyl-CoA hydratase / 3-hydroxybutyryl-CoA epimerase / enoyl-CoA isomerase: Ser39006_000965.
3-Oxopimeloyl-CoA <=> Glutaryl-CoA. 3-Oxopimeloyl-CoA + CoA <=> Glutaryl-CoA + Acetyl-CoA (R05586, EC 2.3.1.16). Catalysed by acetyl-CoA acyltransferase: Ser39006_000970, Ser39006_010205.
Biotin <=> Biotinyl-5'-AMP. ATP + Biotin <=> Diphosphate + Biotinyl-5'-AMP (R01074, EC 6.3.4.15). Catalysed by BirA family transcriptional regulator, biotin operon repressor / biotin---[acetyl-CoA-carboxylase] ligase: Ser39006_002420.
Biotinyl-5'-AMP <=> Holo-[carboxylase]. Biotinyl-5'-AMP + Apo-[carboxylase] <=> AMP + Holo-[carboxylase] (R05145, EC 6.3.4.15). Catalysed by BirA family transcriptional regulator, biotin operon repressor / biotin---[acetyl-CoA-carboxylase] ligase: Ser39006_002420.
(S)-Allantoin <=> (R)(-)-Allantoin (R03925, EC 5.1.99.3). Catalysed by allantoin racemase: Ser39006_007535.
Allantoate <=> (S)-Ureidoglycine. Allantoate + H2O <=> (S)-Ureidoglycine + Ammonia + CO2 (R02423, EC 3.5.3.9). Catalysed by allantoate deiminase: Ser39006_007605.
Urea <=> Urea-1-carboxylate. ATP + Urea + HCO3- <=> ADP + Orthophosphate + Urea-1-carboxylate (R00774, EC 6.3.4.6). Catalysed by urea/guanidine carboxylase: uca (Ser39006_001450), Ser39006_016505.
Urea-1-carboxylate <=> CO2. Urea-1-carboxylate + H2O <=> 2 CO2 + 2 Ammonia (R00005, EC 3.5.1.54). Catalysed by allophanate hydrolase: atzF (Ser39006_007510).
HCO3- <=> CO2. HCO3- + H+ <=> CO2 + H2O (R10092, EC 4.2.1.1). Catalysed by carbonic anhydrase: Ser39006_008595.
(S)-Ureidoglycine <=> Glycine. (S)-Ureidoglycine + Glyoxylate <=> Glycine + Oxalureate (R10908, EC 2.6.1.112). Catalysed by (S)-ureidoglycine---glyoxylate transaminase: Ser39006_007600.
Maltose <=> D-Glucose. Maltose + H2O <=> 2 D-Glucose (R00028, EC 3.2.1.20). Catalysed by alpha-glucosidase: Ser39006_011880.
Maltose <=> D-Glucose. Amylose + n D-Glucose <=> n Maltose (R05196, EC 2.4.1.25). Catalysed by 4-alpha-glucanotransferase: Ser39006_000690, Ser39006_020550.
S-Adenosyl-L-homocysteine <=> S-Inosyl-L-homocysteine. S-Adenosyl-L-homocysteine + H2O <=> S-Inosyl-L-homocysteine + Ammonia (R00193, EC 3.5.4.28). Catalysed by 5-methylthioadenosine/S-adenosylhomocysteine deaminase: Ser39006_003880.
Tetrahydrobiopterin <=> 7,8-Dihydrobiopterin. Tetrahydrobiopterin + NADP+ <=> 7,8-Dihydrobiopterin + NADPH + H+ (R11765, EC 1.5.1.3). Catalysed by dihydrofolate reductase: Ser39006_005935.
Naringenin <=> Naringenin 7-O-beta-D-glucoside. Naringenin 7-O-beta-D-glucoside + H2O <=> Naringenin + beta-D-Glucose (R13081, EC 3.2.1.21). Catalysed by beta-glucosidase: Ser39006_011240, Ser39006_016590.
(S)-4-Hydroxymandelonitrile <=> Dhurrin. Dhurrin + H2O <=> (S)-4-Hydroxymandelonitrile + beta-D-Glucose (R10035, EC 3.2.1.21). Catalysed by beta-glucosidase: Ser39006_011240, Ser39006_016590.
Reduced FMN <=> Prenylated FMNH2. Dimethylallyl phosphate + Reduced FMN <=> Prenylated FMNH2 + Orthophosphate (R11225, EC 2.5.1.129). Catalysed by flavin prenyltransferase: Ser39006_010340, Ser39006_020470.
L-Ribulose 5-phosphate <=> L-Ribulose. ATP + L-Ribulose <=> ADP + L-Ribulose 5-phosphate (R02439, EC 2.7.1.16). Catalysed by L-ribulokinase: Ser39006_013745.
S-(Hydroxymethyl)glutathione <=> S-Formylglutathione. S-(Hydroxymethyl)glutathione + NAD+ <=> S-Formylglutathione + NADH + H+ (R06983, EC 1.1.1.284). Catalysed by S-(hydroxymethyl)glutathione dehydrogenase / alcohol dehydrogenase: Ser39006_016060.
S-Formylglutathione <=> Formate. S-Formylglutathione + H2O <=> Formate + Glutathione (R00527, EC 3.1.2.12). Catalysed by S-formylglutathione hydrolase: fghA (Ser39006_016065).
Molybdoenzyme molybdenum cofactor <=> Guanylyl molybdenum cofactor. Molybdoenzyme molybdenum cofactor + GTP <=> Guanylyl molybdenum cofactor + Diphosphate (R11581, EC 2.7.7.77). Catalysed by molybdenum cofactor guanylyltransferase: mobA (Ser39006_002225).
5-Oxoproline <=> L-Glutamate. ATP + 5-Oxoproline + 2 H2O <=> ADP + Orthophosphate + L-Glutamate (R00251, EC 3.5.2.9). Catalysed by 5-oxoprolinase (ATP-hydrolysing) subunit A: Ser39006_016520, Ser39006_018125; 5-oxoprolinase (ATP-hydrolysing) subunit B: Ser39006_018135; 5-oxoprolinase (ATP-hydrolysing) subunit C: Ser39006_018130.
Propanoate <=> Propanoyl-CoA. ATP + Propanoate + CoA <=> AMP + Diphosphate + Propanoyl-CoA (R00925, EC 6.2.1.1). Catalysed by acetyl-CoA synthetase: acs.
Propanoate <=> Propanoyl phosphate. ATP + Propanoate <=> ADP + Propanoyl phosphate (R01353, EC 2.7.2.1). Catalysed by acetate kinase: Ser39006_010410.
D-Tagatose 6-phosphate <=> D-Tagatose 1,6-bisphosphate. D-Tagatose 6-phosphate + ATP <=> D-Tagatose 1,6-bisphosphate + ADP (R03236, EC 2.7.1.11). Catalysed by 6-phosphofructokinase 1: pfkA; 6-phosphofructokinase 2: Ser39006_017680.
D-Tagatose 6-phosphate <=> D-Tagatose 1,6-bisphosphate. CTP + D-Tagatose 6-phosphate <=> CDP + D-Tagatose 1,6-bisphosphate (R03237, EC 2.7.1.11). Catalysed by 6-phosphofructokinase 1: pfkA; 6-phosphofructokinase 2: Ser39006_017680.
D-Tagatose 6-phosphate <=> D-Tagatose 1,6-bisphosphate. UTP + D-Tagatose 6-phosphate <=> UDP + D-Tagatose 1,6-bisphosphate (R03238, EC 2.7.1.11). Catalysed by 6-phosphofructokinase 1: pfkA; 6-phosphofructokinase 2: Ser39006_017680.
D-Tagatose 6-phosphate <=> D-Tagatose 1,6-bisphosphate. ITP + D-Tagatose 6-phosphate <=> IDP + D-Tagatose 1,6-bisphosphate (R03239, EC 2.7.1.11). Catalysed by 6-phosphofructokinase 1: pfkA; 6-phosphofructokinase 2: Ser39006_017680.
myo-Inositol 4-phosphate <=> myo-Inositol. myo-Inositol 4-phosphate + H2O <=> myo-Inositol + Orthophosphate (R01186, EC 3.1.3.25). Catalysed by myo-inositol-1(or 4)-monophosphatase: Ser39006_009045, Ser39006_009405, Ser39006_013435.
Glycerone <=> Glycerone phosphate. Phosphoenolpyruvate + Glycerone <=> Pyruvate + Glycerone phosphate (R01012, EC 2.7.1.121). Catalysed by phosphoenolpyruvate---glycerone phosphotransferase subunit DhaK: Ser39006_001475; phosphoenolpyruvate---glycerone phosphotransferase subunit DhaL: Ser39006_001480.
Glycerone <=> Glycerol. Glycerol + NAD+ <=> Glycerone + NADH + H+ (R01034, EC 1.1.1.6). Catalysed by glycerol dehydrogenase: Ser39006_008730.
Agmatine <=> N-Carbamoylputrescine. Agmatine + H2O <=> N-Carbamoylputrescine + Ammonia (R01416, EC 3.5.3.12). Catalysed by agmatine deiminase: aguA (Ser39006_003495).
N-Carbamoylputrescine <=> Putrescine. N-Carbamoylputrescine + H2O <=> Putrescine + CO2 + Ammonia (R01152, EC 3.5.1.53). Catalysed by N-carbamoylputrescine amidase: aguB (Ser39006_003490).
4-Aminobutyraldehyde <=> 4-Aminobutanoate. 4-Aminobutyraldehyde + NADP+ + H2O <=> 4-Aminobutanoate + NADPH + H+ (R01986, EC 1.2.1.3). Catalysed by aldehyde dehydrogenase (NAD+): Ser39006_009205, Ser39006_017115, Ser39006_022070.
4-Aminobutyraldehyde <=> 4-Aminobutanoate. 4-Aminobutyraldehyde + NAD+ + H2O <=> 4-Aminobutanoate + NADH + H+ (R02549, EC 1.2.1.19, 1.2.1.3). Catalysed by aldehyde dehydrogenase (NAD+): Ser39006_009205, Ser39006_017115, Ser39006_022070; aminobutyraldehyde dehydrogenase: patD, Ser39006_021825, Ser39006_021850.
Putrescine <=> 4-Aminobutyraldehyde. Putrescine + 2-Oxoglutarate <=> 4-Aminobutyraldehyde + L-Glutamate (R01155, EC 2.6.1.82). Catalysed by putrescine aminotransferase: ygjG.
3,4-Dihydroxymandelaldehyde <=> 3,4-Dihydroxyphenylethyleneglycol. 3,4-Dihydroxyphenylethyleneglycol + NAD+ <=> 3,4-Dihydroxymandelaldehyde + NADH + H+ (R04880, EC 1.1.1.1). Catalysed by S-(hydroxymethyl)glutathione dehydrogenase / alcohol dehydrogenase: Ser39006_016060; acetaldehyde dehydrogenase / alcohol dehydrogenase: Ser39006_013955; alcohol dehydrogenase: Ser39006_016865.
Creatinine <=> Creatine. Creatinine + H2O <=> Creatine (R01884, EC 3.5.2.10). Catalysed by creatinine amidohydrolase: Ser39006_006740.
Creatinine <=> N-Methylhydantoin. Creatinine + H2O <=> N-Methylhydantoin + Ammonia (R02922, EC 3.5.4.21). Catalysed by cytosine/creatinine deaminase: Ser39006_006750, Ser39006_006970.
L-Glutamate 5-semialdehyde <=> L-Glutamate. L-Glutamate 5-semialdehyde + NAD+ + H2O <=> L-Glutamate + NADH + H+ (R00245, EC 1.2.1.88). Catalysed by RHH-type transcriptional regulator, proline utilization regulon repressor / proline dehydrogenase / delta 1-pyrroline-5-carboxylate dehydrogenase: putA.
3'-Phosphoadenylyl sulfate <=> Adenylyl sulfate. 3'-Phosphoadenylyl sulfate + H2O <=> Adenylyl sulfate + Orthophosphate (R00508, EC 3.1.3.7). Catalysed by 3'(2'), 5'-bisphosphate nucleotidase: Ser39006_007100.
Parapyruvate <=> Pyruvate. Parapyruvate <=> 2 Pyruvate (R00008, EC 4.1.3.17). Catalysed by 4-hydroxy-4-methyl-2-oxoglutarate aldolase: ligK (Ser39006_020445).
D-Galactose <=> D-Tagatose (R13545, EC 5.3.1.4). Catalysed by L-arabinose isomerase: Ser39006_013750.
Lactose <=> alpha-D-Glucose + D-Galactose. Lactose + H2O <=> alpha-D-Glucose + D-Galactose (R01678, EC 3.2.1.23). Catalysed by beta-galactosidase: lacZ (Ser39006_017435).
Raffinose <=> Sucrose. Raffinose + H2O <=> D-Galactose + Sucrose (R01103, EC 3.2.1.22). Catalysed by alpha-galactosidase: Ser39006_017135.
Raffinose <=> Melibiose. Raffinose + H2O <=> Melibiose + D-Fructose (R02410, EC 3.2.1.26). Catalysed by beta-fructofuranosidase: Ser39006_005025.
Melibiose <=> D-Glucose. Melibiose + H2O <=> D-Galactose + D-Glucose (R01101, EC 3.2.1.22). Catalysed by alpha-galactosidase: Ser39006_017135.
Stachyose <=> D-Gal alpha 1->6D-Gal alpha 1->6D-Glucose. Stachyose + H2O <=> D-Gal alpha 1->6D-Gal alpha 1->6D-Glucose + D-Fructose (R03635, EC 3.2.1.26). Catalysed by beta-fructofuranosidase: Ser39006_005025.
D-Gal alpha 1->6D-Gal alpha 1->6D-Glucose <=> D-Galactose. D-Gal alpha 1->6D-Gal alpha 1->6D-Glucose + H2O <=> D-Galactose + Melibiose (R05549, EC 3.2.1.22). Catalysed by alpha-galactosidase: Ser39006_017135.
Raffinose <=> Stachyose. Stachyose + H2O <=> Raffinose + D-Galactose (R03634, EC 3.2.1.22). Catalysed by alpha-galactosidase: Ser39006_017135.
sn-Glycerol 3-phosphate <=> Glycerone phosphate. sn-Glycerol 3-phosphate + NAD+ <=> Glycerone phosphate + NADH + H+ (R00842, EC 1.1.1.94). Catalysed by glycerol-3-phosphate dehydrogenase (NAD(P)+): Ser39006_001885.
sn-Glycerol 3-phosphate <=> Glycerone phosphate. sn-Glycerol 3-phosphate + NADP+ <=> Glycerone phosphate + NADPH + H+ (R00844, EC 1.1.1.94). Catalysed by glycerol-3-phosphate dehydrogenase (NAD(P)+): Ser39006_001885.
sn-Glycerol 3-phosphate <=> Glycerol. ATP + Glycerol <=> ADP + sn-Glycerol 3-phosphate (R00847, EC 2.7.1.30). Catalysed by glycerol kinase: glpK (Ser39006_003525).
sn-Glycerol 3-phosphate <=> Glycerone phosphate. sn-Glycerol 3-phosphate + FAD <=> Glycerone phosphate + FADH2 (R00848, EC 1.1.5.3). Catalysed by glycerol-3-phosphate dehydrogenase: Ser39006_000755; glycerol-3-phosphate dehydrogenase subunit B: Ser39006_004165; glycerol-3-phosphate dehydrogenase subunit C: glpC (Ser39006_004170).
sn-Glycerol 3-phosphate <=> 1-Acyl-sn-glycerol 3-phosphate. Acyl phosphate + sn-Glycerol 3-phosphate <=> 1-Acyl-sn-glycerol 3-phosphate + Orthophosphate (R12241, EC 2.3.1.275). Catalysed by acyl phosphate:glycerol-3-phosphate acyltransferase: Ser39006_007145.
1,2-Diacyl-sn-glycerol <=> Phosphatidate. ATP + 1,2-Diacyl-sn-glycerol <=> ADP + Phosphatidate (R02240, EC 2.7.1.107). Catalysed by diacylglycerol kinase (ATP): Ser39006_022345.
N-Acetyl-D-glucosamine 6-phosphate <=> D-Glucosamine 6-phosphate. N-Acetyl-D-glucosamine 6-phosphate + H2O <=> D-Glucosamine 6-phosphate + Acetate (R02059, EC 3.5.1.25). Catalysed by N-acetylglucosamine-6-phosphate deacetylase: Ser39006_018245.
N-Acetyl-D-glucosamine 6-phosphate <=> N-Acetylmuramic acid 6-phosphate. (R)-Lactate + N-Acetyl-D-glucosamine 6-phosphate <=> N-Acetylmuramic acid 6-phosphate + H2O (R08555, EC 4.2.1.126). Catalysed by N-acetylmuramic acid 6-phosphate etherase: murQ (Ser39006_008955).
1-Aminocyclopropane-1-carboxylate <=> 2-Oxobutanoate. 1-Aminocyclopropane-1-carboxylate + H2O <=> 2-Oxobutanoate + Ammonia (R00997, EC 3.5.99.7). Catalysed by 1-aminocyclopropane-1-carboxylate deaminase: Ser39006_002765.
Ethylene glycol <=> Glycolaldehyde. Ethylene glycol + NAD+ <=> Glycolaldehyde + NADH + H+ (R01781, EC 1.1.1.77). Catalysed by lactaldehyde reductase: Ser39006_021805.
Phytic acid <=> Inositol 1,2,3,5,6-pentakisphosphate. Phytic acid + H2O <=> Inositol 1,2,3,5,6-pentakisphosphate + Orthophosphate (R03372, EC 3.1.3.26). Catalysed by 4-phytase / acid phosphatase: Ser39006_002070.
Lactosylceramide <=> Globotriaosylceramide. H2O + Globotriaosylceramide <=> D-Galactose + Lactosylceramide (R05961, EC 3.2.1.22). Catalysed by alpha-galactosidase: Ser39006_017135.
Pectate <=> 4-(4-Deoxy-alpha-D-gluc-4-enuronosyl)-D-galacturonate. Pectate <=> 4-(4-Deoxy-alpha-D-gluc-4-enuronosyl)-D-galacturonate + Pectate (R02361, EC 4.2.2.2, 4.2.2.9). Catalysed by pectate lyase: Ser39006_004330, Ser39006_004335, Ser39006_009005; pectate disaccharide-lyase: Ser39006_014590; pectate disaccharide-lyase: Ser39006_002560.
4-(4-Deoxy-alpha-D-gluc-4-enuronosyl)-D-galacturonate <=> 5-Dehydro-4-deoxy-D-glucuronate. 4-(4-Deoxy-alpha-D-gluc-4-enuronosyl)-D-galacturonate <=> 2 5-Dehydro-4-deoxy-D-glucuronate (R04382, EC 4.2.2.6). Catalysed by oligogalacturonide lyase: Ser39006_014695.
5-Dehydro-4-deoxy-D-glucuronate <=> (4S)-4,6-Dihydroxy-2,5-dioxohexanoate (R04383, EC 5.3.1.17). Catalysed by 4-deoxy-L-threo-5-hexosulose-uronate ketol-isomerase: Ser39006_014580.
Digalacturonate <=> 4-Deoxy-L-threo-hex-4-enopyranuronate. Digalacturonate <=> 4-Deoxy-L-threo-hex-4-enopyranuronate + D-Galacturonate (R13198, EC 4.2.2.6). Catalysed by oligogalacturonide lyase: Ser39006_014695.
4-Deoxy-L-threo-hex-4-enopyranuronate <=> 5-Dehydro-4-deoxy-D-glucuronate (R13196, EC 4.2.99.25). Catalysed by unsaturated pyranuronate lyase: Ser39006_014575.
Ethanolamine <=> Acetaldehyde. Ethanolamine <=> Acetaldehyde + Ammonia (R00749, EC 4.3.1.7). Catalysed by ethanolamine ammonia-lyase large subunit: Ser39006_010385; ethanolamine ammonia-lyase small subunit: Ser39006_010390.
CDP-diacylglycerol <=> Phosphatidylglycerophosphate. CDP-diacylglycerol + sn-Glycerol 3-phosphate <=> CMP + Phosphatidylglycerophosphate (R01801, EC 2.7.8.5). Catalysed by CDP-diacylglycerol---glycerol-3-phosphate 3-phosphatidyltransferase: Ser39006_016780.
Cardiolipin <=> Phosphatidylglycerol. 2 Phosphatidylglycerol <=> Cardiolipin + Glycerol (R07390, EC 2.7.8.-). Catalysed by cardiolipin synthase A/B: cls (Ser39006_013915), Ser39006_016660.
D-Glucose 6-phosphate <=> D-Glucose. ATP + D-Glucose <=> ADP + D-Glucose 6-phosphate (R00299, EC 2.7.1.2). Catalysed by glucokinase: Ser39006_001620.
D-Glucose 6-phosphate <=> D-Fructose 6-phosphate (R00771, EC 5.3.1.9). Catalysed by glucose-6-phosphate isomerase: Ser39006_005620.
D-Ornithine <=> 5-Amino-2-oxopentanoic acid. D-Ornithine + 2-Oxo acid <=> 5-Amino-2-oxopentanoic acid + D-Amino acid (R02459, EC 2.6.1.21). Catalysed by D-alanine transaminase: Ser39006_009980.
Lactosylceramide <=> Glucosylceramide. Lactosylceramide + H2O <=> Glucosylceramide + D-Galactose (R03355, EC 3.2.1.23). Catalysed by beta-galactosidase: lacZ.
Glutathione <=> Cys-Gly. Glutathione + H2O <=> Cys-Gly + L-Glutamate (R00494, EC 3.4.19.13). Catalysed by gamma-glutamyltranspeptidase / glutathione hydrolase: ggt (Ser39006_010805), Ser39006_013205.
Cys-Gly <=> Glycine + L-Cysteine. Cys-Gly + H2O <=> L-Cysteine + Glycine (R00899, EC 3.4.11.1, 3.4.11.2, 3.4.11.23, 3.4.13.-). Catalysed by leucyl aminopeptidase: Ser39006_000160; aminopeptidase N: Ser39006_012005; dipeptidase D: Ser39006_007655; PepB aminopeptidase: Ser39006_009095.
Glutathione <=> (5-L-Glutamyl)-L-amino acid. Glutathione + L-Amino acid <=> Cys-Gly + (5-L-Glutamyl)-L-amino acid (R01262, EC 2.3.2.2). Catalysed by gamma-glutamyltranspeptidase / glutathione hydrolase: ggt, Ser39006_013205.
Glutathione <=> R-S-Glutathione. RX + Glutathione <=> Halide + R-S-Glutathione (R03522, EC 2.5.1.18). Catalysed by glutathione S-transferase: Ser39006_012305, Ser39006_016025, Ser39006_016605.
R-S-Glutathione <=> R-S-Cysteinylglycine. R-S-Glutathione + H2O <=> R-S-Cysteinylglycine + L-Glutamate (R03916, EC 2.3.2.2). Catalysed by gamma-glutamyltranspeptidase / glutathione hydrolase: ggt, Ser39006_013205.
R-S-Cysteinylglycine <=> S-Substituted L-cysteine. R-S-Cysteinylglycine + H2O <=> S-Substituted L-cysteine + Glycine (R04951, EC 3.4.11.1, 3.4.11.2, 3.4.11.23, 3.4.13.-). Catalysed by leucyl aminopeptidase: Ser39006_000160; aminopeptidase N: Ser39006_012005; dipeptidase D: Ser39006_007655; PepB aminopeptidase: Ser39006_009095.
Glutathione disulfide <=> Glutathione. 2 Glutathione + NADP+ <=> Glutathione disulfide + NADPH + H+ (R00115, EC 1.8.1.7). Catalysed by glutathione reductase (NADPH): Ser39006_001675.
Glutathione <=> 5-Oxoproline + Cys-Gly. Glutathione <=> Cys-Gly + 5-Oxoproline (R11861, EC 4.3.2.7). Catalysed by glutathione-specific gamma-glutamylcyclotransferase: Ser39006_012580.
Glutathione disulfide <=> Glutathione. Hydrogen peroxide + 2 Glutathione <=> Glutathione disulfide + 2 H2O (R00274, EC 1.11.1.9). Catalysed by glutathione peroxidase: Ser39006_011935, Ser39006_016820.
Pyridoxal <=> Pyridoxal phosphate. Pyridoxal phosphate + H2O <=> Pyridoxal + Orthophosphate (R00173, EC 3.1.3.74). Catalysed by pyridoxal phosphatase: Ser39006_017905; sugar-phosphatase / pyridoxal phosphatase: Ser39006_004150.
(R)-Malate <=> Pyruvate. (R)-Malate + NAD+ <=> Pyruvate + CO2 + NADH + H+ (R00215, EC 1.1.1.83). Catalysed by tartrate dehydrogenase/decarboxylase / D-malate dehydrogenase: Ser39006_020810.
4-Carboxy-4-hydroxy-2-oxoadipate <=> Oxaloacetate. 4-Carboxy-4-hydroxy-2-oxoadipate <=> Oxaloacetate + Pyruvate (R00350, EC 4.1.3.17). Catalysed by 4-hydroxy-4-methyl-2-oxoglutarate aldolase: ligK.
4-Hydroxy-2-oxoglutarate <=> Glyoxylate. 4-Hydroxy-2-oxoglutarate <=> Pyruvate + Glyoxylate (R00470, EC 4.1.3.42). Catalysed by 2-dehydro-3-deoxyphosphogluconate aldolase / (4S)-4-hydroxy-2-oxoglutarate aldolase: Ser39006_015200.
L-Asparagine <=> L-Aspartate. L-Asparagine + H2O <=> L-Aspartate + Ammonia (R00485, EC 3.5.1.1). Catalysed by L-asparaginase: Ser39006_014030, Ser39006_019225; L-asparaginase / beta-aspartyl-peptidase: Ser39006_001695.
L-Asparagine <=> L-Aspartate. ATP + L-Aspartate + L-Glutamine + H2O <=> AMP + Diphosphate + L-Asparagine + L-Glutamate (R00578, EC 6.3.5.4). Catalysed by asparagine synthase (glutamine-hydrolysing): asnB (Ser39006_018255).
ITP <=> IDP. ITP + H2O <=> IDP + Orthophosphate (R00719, EC 3.6.1.73). Catalysed by inosine/xanthosine triphosphatase: yjjX (Ser39006_005770).
ITP <=> IMP. ITP + H2O <=> IMP + Diphosphate (R00720, EC 3.6.1.66). Catalysed by XTP/dITP diphosphohydrolase: rdgB; nucleoside triphosphate diphosphatase: Ser39006_007260.
ITP <=> IDP. ATP + IDP <=> ADP + ITP (R00722, EC 2.7.4.6). Catalysed by nucleoside-diphosphate kinase: Ser39006_009110.
Ethanol <=> Acetaldehyde. Ethanol + NAD+ <=> Acetaldehyde + NADH + H+ (R00754, EC 1.1.1.1). Catalysed by S-(hydroxymethyl)glutathione dehydrogenase / alcohol dehydrogenase: Ser39006_016060; acetaldehyde dehydrogenase / alcohol dehydrogenase: Ser39006_013955; alcohol dehydrogenase: Ser39006_016865.
D-Ribose <=> D-Ribose 5-phosphate. ATP + D-Ribose <=> ADP + D-Ribose 5-phosphate (R01051, EC 2.7.1.15). Catalysed by ribokinase: Ser39006_000710, Ser39006_001455, Ser39006_002455.
ADP-ribose <=> D-Ribose 5-phosphate. ADP-ribose + H2O <=> AMP + D-Ribose 5-phosphate (R01054, EC 3.6.1.13, 3.6.1.-). Catalysed by ADP-ribose diphosphatase: Ser39006_000300; ADP compounds hydrolase: Ser39006_000615.
Butanal <=> Butanoyl-CoA. Butanal + CoA + NAD+ <=> Butanoyl-CoA + NADH + H+ (R01172, EC 1.2.1.10). Catalysed by acetaldehyde dehydrogenase / alcohol dehydrogenase: Ser39006_013955; acetaldehyde dehydrogenase: Ser39006_017375.
O-Acetyl-L-homoserine <=> L-Homocysteine. O-Acetyl-L-homoserine + Hydrogen sulfide <=> L-Homocysteine + Acetate (R01287, EC 2.5.1.49). Catalysed by O-acetylhomoserine (thiol)-lyase: Ser39006_010125.
2-Oxosuccinamate <=> Oxaloacetate. 2-Oxosuccinamate + H2O <=> Oxaloacetate + Ammonia (R00348, EC 3.5.1.3). Catalysed by omega-amidase: Ser39006_007610.
Phenyllactate <=> Phenylpyruvate. Phenyllactate + NAD+ <=> Phenylpyruvate + NADH + H+ (R01370, EC 1.1.1.237). Catalysed by hydroxycarboxylate dehydrogenase B: Ser39006_011830.
Phenyllactate <=> Phenylpyruvate. Phenyllactate + NADP+ <=> Phenylpyruvate + NADPH + H+ (R01371, EC 1.1.1.237). Catalysed by hydroxycarboxylate dehydrogenase B: Ser39006_011830.
Acyl-[acyl-carrier protein] <=> trans-2,3-Dehydroacyl-[acyl-carrier protein]. Acyl-[acyl-carrier protein] + NADP+ <=> trans-2,3-Dehydroacyl-[acyl-carrier protein] + NADPH + H+ (R01404, EC 1.3.1.10). Catalysed by enoyl-[acyl-carrier protein] reductase I: Ser39006_012375.
5-Methylcytosine <=> Thymine. 5-Methylcytosine + H2O <=> Thymine + Ammonia (R01411, EC 3.5.4.1). Catalysed by cytosine/creatinine deaminase: Ser39006_006750, Ser39006_006970.
D-Xylonate <=> 2-Dehydro-3-deoxy-D-xylonate. D-Xylonate <=> 2-Dehydro-3-deoxy-D-xylonate + H2O (R02429, EC 4.2.1.82). Catalysed by xylonate dehydratase: Ser39006_006400.
2-Dehydro-3-deoxy-D-xylonate <=> Pyruvate. 2-Dehydro-3-deoxy-D-xylonate <=> Pyruvate + Glycolaldehyde (R01782, EC 4.1.2.28). Catalysed by 2-dehydro-3-deoxy-D-pentonate aldolase: Ser39006_006395.
D-Xylose <=> D-Xylulose (R01432, EC 5.3.1.5). Catalysed by xylose isomerase: xylA.
Cob(I)alamin <=> Cobamide coenzyme. ATP + Cob(I)alamin <=> Triphosphate + Cobamide coenzyme (R01492, EC 2.5.1.17). Catalysed by cob(I)alamin adenosyltransferase: cobO.
Deoxycytidine <=> dCMP. dCMP + H2O <=> Deoxycytidine + Orthophosphate (R01664, EC 3.1.3.5, 3.1.3.89). Catalysed by 5'-nucleotidase: Ser39006_000135; 5'-deoxynucleotidase: Ser39006_010435.
Butanoic acid <=> Butanoyl-CoA. Butanoyl-CoA + Acetate <=> Butanoic acid + Acetyl-CoA (R01179, EC 2.8.3.8). Catalysed by acetate CoA/acetoacetate CoA-transferase alpha subunit: Ser39006_018495; acetate CoA/acetoacetate CoA-transferase beta subunit: Ser39006_018500; acetate CoA-transferase: Ser39006_011070.
Pyridoxal <=> Pyridoxamine. Pyridoxamine + H2O + Oxygen <=> Pyridoxal + Ammonia + Hydrogen peroxide (R01710, EC 1.4.3.5). Catalysed by pyridoxamine 5'-phosphate oxidase: pdxH.
Pyridoxal <=> Pyridoxine. Pyridoxine + Oxygen <=> Pyridoxal + Hydrogen peroxide (R01711, EC 1.4.3.5). Catalysed by pyridoxamine 5'-phosphate oxidase: pdxH.
(R)-S-Lactoylglutathione <=> (R)-Lactate. (R)-S-Lactoylglutathione + H2O <=> Glutathione + (R)-Lactate (R01736, EC 3.1.2.6). Catalysed by hydroxyacylglutathione hydrolase: gloB (Ser39006_008510), Ser39006_011975.
2-Keto-D-gluconic acid <=> D-Gluconic acid. D-Gluconic acid + NADP+ <=> 2-Keto-D-gluconic acid + NADPH + H+ (R01739, EC 1.1.1.215). Catalysed by glyoxylate/hydroxypyruvate/2-ketogluconate reductase: Ser39006_001525.
O-Acetyl-L-homoserine <=> L-Homoserine. Acetyl-CoA + L-Homoserine <=> CoA + O-Acetyl-L-homoserine (R01776, EC 2.3.1.31). Catalysed by homoserine O-succinyltransferase/O-acetyltransferase: Ser39006_004935.
Quinate <=> 3-Dehydroquinate. Quinate + NAD+ <=> 3-Dehydroquinate + NADH + H+ (R01872, EC 1.1.1.282). Catalysed by quinate/shikimate dehydrogenase: Ser39006_011055.
D-Glucosamine <=> D-Glucosamine 6-phosphate. ATP + D-Glucosamine <=> ADP + D-Glucosamine 6-phosphate (R01961, EC 2.7.1.8). Catalysed by glucosamine kinase: Ser39006_008770.
O-Acetyl-L-homoserine <=> L-Homocysteine. O-Acetyl-L-homoserine + Thiosulfate + Thioredoxin + H+ <=> L-Homocysteine + Sulfite + Thioredoxin disulfide + Acetate (R02026). Catalysed by cystathionine gamma-synthase: Ser39006_003585; O-acetylhomoserine (thiol)-lyase: Ser39006_010125.
Imidazole-4-acetaldehyde <=> Imidazole-4-acetate. Imidazole-4-acetaldehyde + NAD+ + H2O <=> Imidazole-4-acetate + NADH + H+ (R04065, EC 1.2.1.3). Catalysed by aldehyde dehydrogenase (NAD+): Ser39006_009205, Ser39006_017115, Ser39006_022070.
Mannitol <=> D-Mannitol 1-phosphate. D-Mannitol 1-phosphate + H2O <=> Mannitol + Orthophosphate (R02167, EC 3.1.3.22). Catalysed by mannitol-1-/sugar-/sorbitol-6-phosphatase: Ser39006_003975, Ser39006_010425; mannitol-1-/sugar-/sorbitol-6-/2-deoxyglucose-6-phosphatase: Ser39006_014570.
D-Mannitol 1-phosphate <=> D-Fructose 6-phosphate. D-Mannitol 1-phosphate + NAD+ <=> D-Fructose 6-phosphate + NADH + H+ (R00758, EC 1.1.1.17). Catalysed by mannitol-1-phosphate 5-dehydrogenase: Ser39006_001410.
Propane-1,2-diol <=> (S)-Lactaldehyde. Propane-1,2-diol + NAD+ <=> (S)-Lactaldehyde + NADH + H+ (R02257, EC 1.1.1.77). Catalysed by lactaldehyde reductase: Ser39006_021805.

This pathway is Metabolic pathways - Prodigiosinella confusarubida ATCC 39006.
KEGG pathway sera01100
